Cardiolipin Biosynthesis CL(a-13:0/a-25:0/i-13:0/a-25:0)[rac] (SMP0425705)

Organism: Mus musculus
Category: Metabolite Pathway / Metabolic

Summary:
Cardiolipin (CL) is an important component of the inner mitochondrial membrane where it constitutes about 20% of the total lipid composition. It is essential for the optimal function of numerous enzymes that are involved in mitochondrial energy metabolism (Wikipedia). Cardiolipin biosynthesis occurs mainly in the mitochondria, but there also exists an alternative synthesis route for CDP-diacylglycerol that takes place in the endoplasmic reticulum. This second route may supplement this pathway. All membrane-localized enzymes are coloured dark green in the image. First, dihydroxyacetone phosphate (or glycerone phosphate) from glycolysis is used by the cytosolic enzyme glycerol-3-phosphate dehydrogenase [NAD(+)] to synthesize sn-glycerol 3-phosphate. Second, the mitochondrial outer membrane enzyme glycerol-3-phosphate acyltransferase esterifies an acyl-group to the sn-1 position of sn-glycerol 3-phosphate to form 1-acyl-sn-glycerol 3-phosphate (lysophosphatidic acid or LPA). Third, the enzyme 1-acyl-sn-glycerol-3-phosphate acyltransferase converts LPA into phosphatidic acid (PA or 1,2-diacyl-sn-glycerol 3-phosphate) by esterifying an acyl-group to the sn-2 position of the glycerol backbone. PA is then transferred to the inner mitochondrial membrane to continue cardiolipin synthesis. Fourth, magnesium-dependent phosphatidate cytidylyltransferase catalyzes the conversion of PA into CDP-diacylglycerol. Fifth, CDP-diacylglycerol--glycerol-3-phosphate 3-phosphatidyltransferase synthesizes phosphatidylglycerophosphate (PGP). Sixth, phosphatidylglycerophosphatase and protein-tyrosine phosphatase dephosphorylates PGP to form phosphatidylglycerol (PG). Last, cardiolipin synthase catalyzes the synthesis of cardiolipin by transferring a phosphatidyl group from a second CDP-diacylglycerol to PG. It requires a divalent metal cation cofactor.

Reactions among these elements:
1. Dihydroxyacetone phosphate + NADH => Glycerol 3-phosphate + NAD; enzyme: Glycerol-3-phosphate dehydrogenase [NAD(+)], cytoplasmic (Gpd1)
2. Anteisotridecanoyl-CoA + Glycerol 3-phosphate => Coenzyme A + LysoPA(a-13:0/0:0); enzyme: Glycerol-3-phosphate acyltransferase
3. LysoPA(a-13:0/0:0) + Anteisopentacosanoyl-CoA => PA(a-13:0/a-25:0) + Coenzyme A; enzyme: 1-Acyl-sn-glycerol-3-phosphate acyltransferase epsilon
4. Cytidine triphosphate + PA(a-13:0/a-25:0) => Pyrophosphate + CDP-DG(a-13:0/a-25:0); enzyme: Phosphatidate cytidylyltransferase 2
5. CDP-DG(a-13:0/a-25:0) + Glycerol 3-phosphate => PGP(a-13:0/a-25:0) + Cytidine monophosphate; enzyme: CDP-diacylglycerol--glycerol-3-phosphate 3-phosphatidyltransferase, mitochondrial

Proteins:
Glycerol-3-phosphate dehydrogenase [NAD(+)], cytoplasmic (Gpd1, P13707); Glycerol-3-phosphate dehydrogenase [NAD(+)], cytoplasmic (Gpd1, Q5DTS5); 1-Acyl-sn-glycerol-3-phosphate acyltransferase epsilon (Agpat5, Q9D1E8); 1-acyl-sn-glycerol-3-phosphate acyltransferase epsilon (Agpat5, Q8CGN6); Phosphatidate cytidylyltransferase 2 (Cds2, Q99L43); Phosphatidate cytidylyltransferase 2 (Cds2, Q6NSU1); CDP-diacylglycerol--glycerol-3-phosphate 3-phosphatidyltransferase, mitochondrial (Pgs1, Q8BHF7); CDP-diacylglycerol--glycerol-3-phosphate 3-phosphatidyltransferase, mitochondrial (Pgs1, Q8R4R7); Phosphatidylglycerophosphatase and protein-tyrosine phosphatase 1 (Ptpmt1, Q66GT5); Phosphatidylglycerophosphatase and protein-tyrosine phosphatase 1 (Ptpmt1, Q9D622); Glycerol-3-phosphate acyltransferase; Cardiolipin synthase

Genes in the diagram:
Gpam, Crls1

Metabolites:
Anteisopentacosanoyl-CoA; Anteisotridecanoyl-CoA; CDP-DG(a-13:0/a-25:0); CDP-DG(i-13:0/a-25:0); Coenzyme A; Cytidine monophosphate; Cytidine triphosphate; Dihydroxyacetone phosphate; Glycerol 3-phosphate; Hydrogen Ion; LysoPA(a-13:0/0:0); NAD; NADH; PA(a-13:0/a-25:0); PG(16:0/16:0); PGP(a-13:0/a-25:0); Phosphate; Pyrophosphate; Water

References:
PMID 3027100, PMID 3755721, PMID 3015943, PMID 1721057, PMID 16682971, PMID 16141072